Coenzyme B Biosynthesis in an organism or community that the file does not name
Subsystem of 2016_01_18_meoh_models (marichards/methanococcus), a genome-scale metabolic model of an organism or community that the file does not name. It holds 17 reactions and 4 genes.

1. alpha-ketoglutarate:CoA ligase, EC 4.1.3.-
   Acetyl-CoA + 2-Oxoglutarate ⇌ H+ + CoA + trans-homoaconitate  (cytosol)
   Genes: mmp0153

2. trans-homoaconitate hydrolase
   H2O + trans-homoaconitate ⇌ S-homocitrate  (cytosol)

3. (S)-homocitrate dehydratase
   S-homocitrate ⇌ H2O + cis-Homoaconitate  (cytosol)

4. cis-homoaconitate hydrolase
   H2O + cis-Homoaconitate ⇌ threo-isohomocitrate  (cytosol)
   Genes: mmp1480 and mmp0381

5. threo-isohomocitrate dehydrogenase
   NAD + threo-isohomocitrate ⇌ CO2 + NADH + 2-oxohexanedioic acid  (cytosol)
   Genes: mmp0880

6. alpha-ketoadipate:CoA ligase
   Acetyl-CoA + H2O + 2-oxohexanedioic acid ⇌ H+ + CoA + (R)-(homo)2citrate  (cytosol)
   Genes: mmp0153

7. (R)-(homo)2citrate dehydratase, EC 4.2.1.114
   (R)-(homo)2citrate ⇌ H2O + cis-(homo)2aconitate  (cytosol)
   Genes: mmp1480 and mmp0381

8. cis-(homo)2aconitate hydrolase, EC 4.2.1.114
   H2O + cis-(homo)2aconitate ⇌ (-)threo-iso(homo)2citrate  (cytosol)
   Genes: mmp1480 and mmp0381

9. threo-iso(homo)2citrate dehydrogenase
   NAD + (-)threo-iso(homo)2citrate ⇌ CO2 + NADH + 2-oxoheptanedioic acid  (cytosol)
   Genes: mmp0880

10. alpha-ketopimelate:CoA ligase
   Acetyl-CoA + H2O + 2-oxoheptanedioic acid ⇌ H+ + CoA + (R)-(homo)3citrate  (cytosol)
   Genes: mmp0153

11. (R)-(homo)3citrate dehydratase, EC 4.2.1.114
   (R)-(homo)3citrate ⇌ H2O + cis-(homo)3aconitate  (cytosol)
   Genes: mmp1480 and mmp0381

12. cis-(homo)3aconitate hydrolase, EC 4.2.1.114
   H2O + cis-(homo)3aconitate ⇌ (-)threo-iso(homo)3citrate  (cytosol)
   Genes: mmp1480 and mmp0381

13. threo-iso(homo)3citrate dehydrogenase
   NAD + (-)threo-iso(homo)3citrate ⇌ CO2 + NADH + 2-Oxosuberate  (cytosol)
   Genes: mmp0880

14. rxn11855
   H+ + 2-Oxosuberate ⇌ CO2 + 7-oxoheptanoic acid  (cytosol)

15. 7-mercaptoheptanoate synthase
   H+ + NADH + L-Cysteine + 7-oxoheptanoic acid ⇌ NAD + L-Serine + 7-mercaptoheptanoic acid  (cytosol)

16. 7-mercaptoheptanoylthreonine synthase
   L-Threonine + ATP + 7-mercaptoheptanoic acid ⇌ H+ + Phosphate + ADP + 7-mercaptoheptanoylthreonine  (cytosol)

17. Coenzyme B synthase, EC 2.7.1.-
   ATP + 7-mercaptoheptanoylthreonine ⇌ ADP + HTP  (cytosol)